Pathway: C5-Branched dibasic acid metabolism - Klebsiella sp. PCX
KEGG pathway klx00660
Organism: Klebsiella sp. PCX (Prokaryotes > Bacteria > Enterobacteria > Klebsiella)
Derived from the reference map by orthology, which does not show that the pathway is active here.
Only part of this genome's gene assignments is listed here.
Class: Metabolism > Carbohydrate metabolism

Isoleucine biosynthesis, pyruvate => 2-oxobutanoate (module M00535, partly present)
(1) Pyruvate => (R)-2-Methylmalate. Reaction R07399.
(2) (R)-2-Methylmalate <=> 2-Methylmaleate. (R)-2-Methylmalate <=> 2-Methylmaleate + H2O (R03896, EC 4.2.1.35). Catalysed by 3-isopropylmalate/(R)-2-methylmalate dehydratase large subunit: leuC (GQR96_03855); 3-isopropylmalate/(R)-2-methylmalate dehydratase small subunit: leuD (GQR96_03850).
(3) 2-Methylmaleate <=> D-erythro-3-Methylmalate. 2-Methylmaleate + H2O <=> D-erythro-3-Methylmalate (R03898, EC 4.2.1.35). Catalysed by 3-isopropylmalate/(R)-2-methylmalate dehydratase large subunit: leuC; 3-isopropylmalate/(R)-2-methylmalate dehydratase small subunit: leuD.
(4) D-erythro-3-Methylmalate <=> 2-Oxobutanoate. 2-Oxobutanoate + CO2 + NADH + H+ <=> D-erythro-3-Methylmalate + NAD+ (R00994, EC 1.1.1.85). Catalysed by 3-isopropylmalate dehydrogenase: leuB (GQR96_03860).

Further reactions
  Pyruvate => (S)-2-Acetolactate. (S)-2-Acetolactate + CO2 <=> 2 Pyruvate (R00226, EC 2.2.1.6). Catalysed by acetolactate synthase I/III small subunit: ilvN (GQR96_03885), ilvN (GQR96_24470); acetolactate synthase II small subunit: ilvM (GQR96_00610).
  (S)-2-Acetolactate => (R)-Acetoin. (S)-2-Acetolactate <=> (R)-Acetoin + CO2 (R02948, EC 4.1.1.5). Catalysed by acetolactate decarboxylase: budA (GQR96_13895).
  Itaconate <=> Itaconyl-CoA. ATP + Itaconate + CoA <=> ADP + Orthophosphate + Itaconyl-CoA (R02404, EC 6.2.1.5). Catalysed by succinyl-CoA synthetase alpha subunit: sucD (GQR96_07360); succinyl-CoA synthetase beta subunit: sucC (GQR96_07355).
